AGORA2 Parabacteroides merdae CL09T00C40: Ubiquinone and other terpenoid-quinone biosynthesis
Organism: Parabacteroides merdae CL09T00C40
19 reactions and 5 genes.
Reactions are grouped by the subsystem they have in other AGORA2 strains.

1. Chorismate pyruvate lyase (CHRPL), EC 4.1.3.40
   chorismate => 4-hydroxybenzoate + Pyruvate  (cytoplasm)

2. Hydroxybenzoate octaprenyltransferase (HBZOPT), EC 2.5.1.39
   4-hydroxybenzoate + all-trans-Octaprenyl diphosphate => 3-Octaprenyl-4-hydroxybenzoate + Diphosphate  (cytoplasm)

3. Octaprenyl-hydroxybenzoate decarboxylase (OPHBDC), EC 4.1.1.-
   3-Octaprenyl-4-hydroxybenzoate + proton => 2-Octaprenylphenol + Carbon dioxide  (cytoplasm)

4. 2-Octaprenylphenol hydroxylase (anaerobic) (OPHHX3)
   2-Octaprenylphenol + 2 ATP + 3 Water + Nicotinamide adenine dinucleotide => 2-Octaprenyl-6-hydroxyphenol + 2 ADP + 3 proton + Nicotinamide adenine dinucleotide - reduced + 2 hydrogenphosphate  (cytoplasm)

5. 2-octaprenyl-6-hydroxyphenol methylase (OHPHM), EC 2.1.1.222, 2.1.1.64
   2-Octaprenyl-6-hydroxyphenol + S-Adenosyl-L-methionine => 2-Octaprenyl-6-methoxyphenol + S-Adenosyl-L-homocysteine + proton  (cytoplasm)

6. 2-octaprenyl-6-methoxyphenol hydroxylase (anaerobic) (OMPHHX3), EC 1.14.13.-
   2-Octaprenyl-6-methoxyphenol + 2 ATP + 3 Water + Nicotinamide adenine dinucleotide => 2-Octaprenyl-6-methoxy-1,4-benzoquinol + 2 ADP + 3 proton + Nicotinamide adenine dinucleotide - reduced + 2 hydrogenphosphate  (cytoplasm)

7. 2-Octaprenyl-6-methoxy-benzoquinol methylase (OMBZLM), EC 2.1.1.201
   2-Octaprenyl-6-methoxy-1,4-benzoquinol + S-Adenosyl-L-methionine => 2-Octaprenyl-3-methyl-6-methoxy- 1,4-benzoquinol + S-Adenosyl-L-homocysteine + proton  (cytoplasm)

8. 2-Octaprenyl-3-methyl-6-methoxy-1,4-benzoquinol hydroxylase (anaerobic) (OMMBLHX3), EC 1.14.13.-
   2-Octaprenyl-3-methyl-6-methoxy- 1,4-benzoquinol + 2 ATP + 3 Water + Nicotinamide adenine dinucleotide => 2-Octaprenyl-3-methyl-5-hydroxy-6-methoxy-1,4-benzoquinol + 2 ADP + 3 proton + Nicotinamide adenine dinucleotide - reduced + 2 hydrogenphosphate  (cytoplasm)

9. 3-Dimethylubiquinonol 3-methyltransferase (DMQMT), EC 2.1.1.64
   2-Octaprenyl-3-methyl-5-hydroxy-6-methoxy-1,4-benzoquinol + S-Adenosyl-L-methionine => S-Adenosyl-L-homocysteine + proton + Ubiquinol-8  (cytoplasm)

10. S-adenosylmethione:2-demthylmenaquinone methyltransferase (menaquinone 7), reversed (AMMQT7rev), EC 2.1.1.163
   S-Adenosyl-L-homocysteine + proton + Menaquinone 7 => 2-Demethylmenaquinone 7 + S-Adenosyl-L-methionine  (cytoplasm)

11. 1,4-dihydroxy-2-naphthoate polyprenyltransferase (DHNAOT7), EC 2.5.1.74
   2-Demethylmenaquinone 7 + Carbon dioxide + Nicotinamide adenine dinucleotide - reduced + Diphosphate => 1,4-Dihydroxy-2-naphthoate + all-trans-Heptaprenyl diphosphate + Nicotinamide adenine dinucleotide  (cytoplasm)

12. 1,4-dihydroxy-2-naphthoate octaprenyltransferase (DHNAOT4), EC 2.5.1.74
   1,4-Dihydroxy-2-naphthoate + proton + all-trans-Octaprenyl diphosphate => 2-Demethylmenaquinol 8 + Carbon dioxide + Diphosphate  (cytoplasm)

13. S-adenosylmethione:2-demthylmenaquinole methyltransferase (menaquinone 8) (AMMQLT8), EC 2.1.1.163
   2-Demethylmenaquinol 8 + S-Adenosyl-L-methionine => S-Adenosyl-L-homocysteine + proton + Menaquinol 8  (cytoplasm)

14. isochorismate synthase (ICHORS), EC 5.4.99.6
   chorismate <=> Isochorismate  (cytoplasm)
   Genes: HMPREF1078_RS08070 or HMPREF1078_RS08070

15. 2-succinyl-5-enolpyruvyl-6-hydroxy-3-cyclohexene-1-carboxylic-acid synthase (SEPHCHS), EC 2.2.1.9
   2-Oxoglutarate + proton + Isochorismate => 2-Succinyl-5-enolpyruvyl-6-hydroxy-3-cyclohexene-1-carboxylate + Carbon dioxide  (cytoplasm)
   Genes: HMPREF1078_RS01045

16. O-succinylbenzoate-CoA synthase (SUCBZS), EC 4.2.1.-
   2-Succinyl-6-hydroxy-2,4-cyclohexadiene-1-carboxylate => Water + o-Succinylbenzoate  (cytoplasm)
   Genes: HMPREF1078_RS01035

17. o-succinylbenzoate-CoA ligase (SUCBZL), EC 6.2.1.26
   ATP + Coenzyme A + o-Succinylbenzoate => AMP + Diphosphate + O-Succinylbenzoyl-CoA  (cytoplasm)
   Genes: HMPREF1078_RS01030

18. 1,4-dihydroxy-2-naphthoyl-CoA synthase (DHNAS)
   proton + O-Succinylbenzoyl-CoA => 1,4-Dihydroxy-2-naphthoyl-CoA + Water  (cytoplasm)
   Genes: HMPREF1078_RS01040

19. naphthoate synthase (NPHS), EC 4.1.3.36
   O-Succinylbenzoyl-CoA => Coenzyme A + 1,4-Dihydroxy-2-naphthoate  (cytoplasm)
   Genes: HMPREF1078_RS01040

Genes: HMPREF1078_RS01040, HMPREF1078_RS08070, HMPREF1078_RS01045, HMPREF1078_RS01030, HMPREF1078_RS01035